glycogen degradation I in an organism or community that the file does not name
Subsystem of GCA_900106755.1 (dienerlab/2026_strain_course), a genome-scale metabolic model of an organism or community that the file does not name. It holds 58 reactions and 11 genes.

reaction | equation | compartment | EC | gene rule | PMID
rxn00575_c0: sucrose glucohydrolase | H2O + Sucrose → D-Glucose + D-Fructose | cytosol | 3.2.1.26, 3.2.1.48 | FNNN01000004_1_102 or FNNN01000004_1_106 or FNNN01000008_1_39 or FNNN01000008_1_42 or FNNN01000009_1_67 or FNNN01000010_1_72 | -
rxn00216_c0: ATP:D-glucose 6-phosphotransferase | D-Glucose + ATP → H+ + ADP + D-glucose-6-phosphate | cytosol | 2.7.1.1, 2.7.1.2 | FNNN01000019_1_24 | -
rxn00704_c0: alpha-D-Glucose 1-phosphate 1,6-phosphomutase | Glucose-1-phosphate ⇌ D-glucose-6-phosphate | cytosol | 5.4.2.2 | FNNN01000015_1_60 | -
rxn00518_c0: ITP:D-glucose 6-phosphotransferase | D-Glucose + ITP → H+ + D-glucose-6-phosphate + IDP | cytosol | 2.7.1.1, 2.7.1.2 | FNNN01000019_1_24 | -
rxn00841_c0: dATP:D-glucose 6-phosphotransferase | D-Glucose + dATP → H+ + D-glucose-6-phosphate + dADP | cytosol | 2.7.1.1, 2.7.1.2 | FNNN01000019_1_24 | -
rxn08126_c0: Amylomaltase (maltotriose) | Maltose + Amylotriose ⇌ D-Glucose + Maltotetraose | cytosol | 2.4.1.25 | FNNN01000033_1_12 | -
rxn08127_c0: Amylomaltase (maltotetraose) | Maltose + Maltotetraose ⇌ D-Glucose + Maltopentaose | cytosol | 2.4.1.25 | FNNN01000033_1_12 | -
rxn08128_c0: Amylomaltase (maltopentaose) | Maltose + Maltopentaose ⇌ D-Glucose + Maltohexaose | cytosol | 2.4.1.25 | FNNN01000033_1_12 | -
rxn08129_c0: Amylomaltase (maltohexaose) | Maltose + Maltohexaose ⇌ D-Glucose + Maltoheptaose | cytosol | 2.4.1.25 | FNNN01000033_1_12 | -
rxn00547_c0: ATP:D-fructose 6-phosphotransferase | ATP + D-Fructose → H+ + ADP + D-fructose-6-phosphate | cytosol | 2.7.1.1, 2.7.1.2 | FNNN01000019_1_24 | -
rxn00635_c0: ITP:D-fructose 6-phosphotransferase | D-Fructose + ITP → H+ + IDP + D-fructose-6-phosphate | cytosol | 2.7.1.1, 2.7.1.2 | FNNN01000019_1_24 | -
rxn00842_c0: dATP:D-fructose 6-phosphotransferase | D-Fructose + dATP → H+ + D-fructose-6-phosphate + dADP | cytosol | 2.7.1.1, 2.7.1.2 | FNNN01000019_1_24 | -
rxn15081_c0: ATP:D-fructose 6-phosphotransferase | ATP + D-Fructose → H+ + ADP + 6-O-phosphonato-beta-D-fructofuranose | cytosol | 2.7.1.1, 2.7.1.2 | FNNN01000019_1_24 | -
rxn15084_c0: ITP:D-fructose 6-phosphotransferase | D-Fructose + ITP → H+ + IDP + 6-O-phosphonato-beta-D-fructofuranose | cytosol | 2.7.1.1, 2.7.1.2 | FNNN01000019_1_24 | -
rxn15150_c0: dATP:D-fructose 6-phosphotransferase | D-Fructose + dATP → H+ + dADP + 6-O-phosphonato-beta-D-fructofuranose | cytosol | 2.7.1.1, 2.7.1.2 | FNNN01000019_1_24 | -
rxn00778_c0: D-Ribose 1,5-phosphomutase | Ribose 1-phosphate ⇌ ribose-5-phosphate | cytosol | 5.4.2.2 | FNNN01000015_1_60 | -
rxn00975_c0: ATP:D-mannose 6-phosphotransferase | ATP + D-Mannose → H+ + ADP + D-mannose-6-phosphate | cytosol | 2.7.1.1, 2.7.1.2 | FNNN01000019_1_24 | -
rxn00976_c0: ITP:D-mannose 6-phosphotransferase | ITP + D-Mannose → H+ + IDP + D-mannose-6-phosphate | cytosol | 2.7.1.1, 2.7.1.2 | FNNN01000019_1_24 | -
rxn00978_c0: dATP:D-mannose 6-phosphotransferase | dATP + D-Mannose → H+ + dADP + D-mannose-6-phosphate | cytosol | 2.7.1.1, 2.7.1.2 | FNNN01000019_1_24 | -
rxn01439_c0: ATP:D-glucosamine 6-phosphotransferase | ATP + GLUM → H+ + ADP + D-Glucosamine phosphate | cytosol | 2.7.1.1, 2.7.1.2 | FNNN01000019_1_24 | -
rxn01442_c0: ITP:D-glucosamine 6-phosphotransferase | ITP + GLUM → H+ + IDP + D-Glucosamine phosphate | cytosol | 2.7.1.1, 2.7.1.2 | FNNN01000019_1_24 | -
rxn01443_c0: dATP:D-glucosamine 6-phosphotransferase | dATP + GLUM → H+ + D-Glucosamine phosphate + dADP | cytosol | 2.7.1.1, 2.7.1.2 | FNNN01000019_1_24 | -
rxn02042_c0: ATP:D-hexose 6-phosphotransferase | ATP + D-Hexose → ADP + D-Hexose 6-phosphate | cytosol | 2.7.1.1, 2.7.1.2 | FNNN01000019_1_24 | -
rxn02043_c0: ITP:D-hexose 6-phosphotransferase | ITP + D-Hexose → IDP + D-Hexose 6-phosphate | cytosol | 2.7.1.1, 2.7.1.2 | FNNN01000019_1_24 | -
rxn02044_c0: dATP:D-hexose 6-phosphotransferase | dATP + D-Hexose → dADP + D-Hexose 6-phosphate | cytosol | 2.7.1.1, 2.7.1.2 | FNNN01000019_1_24 | -
rxn02057_c0: ATP:D-hexose 6-phosphotransferase | ATP + Sorbitol → H+ + ADP + Sorbitol 6-phosphate | cytosol | 2.7.1.1, 2.7.1.2 | FNNN01000019_1_24 | -
rxn02059_c0: ITP:D-hexose 6-phosphotransferase | ITP + Sorbitol → H+ + IDP + Sorbitol 6-phosphate | cytosol | 2.7.1.1, 2.7.1.2 | FNNN01000019_1_24 | -
rxn02060_c0: dATP:D-hexose 6-phosphotransferase | dATP + Sorbitol → H+ + dADP + Sorbitol 6-phosphate | cytosol | 2.7.1.1, 2.7.1.2 | FNNN01000019_1_24 | -
rxn02379_c0: alpha-D-Hexose 1-phosphate 1,6-phosphomutase | alpha-D-Hexose 1-phosphate ⇌ alpha-D-Hexose 6-phosphate | cytosol | 5.4.2.2 | FNNN01000015_1_60 | -
rxn05746_c0: Maltodextrin glucosidase (maltotriose) | H2O + Amylotriose → D-Glucose + Maltose | cytosol | 3.2.1.20 | FNNN01000008_1_42 or FNNN01000009_1_67 or FNNN01000010_1_72 | -
rxn00022_c0: maltose glucohydrolase | H2O + Maltose → 2 D-Glucose | cytosol | 3.2.1.20 | FNNN01000008_1_42 or FNNN01000009_1_67 or FNNN01000010_1_72 | -
rxn06096_c0: 1,4-alpha-D-Glucan:orthophosphate alpha-D-glucosyltransferase | Phosphate + Starch → Glucose-1-phosphate + Amylose | cytosol | 2.4.1.1 | FNNN01000005_1_14 or FNNN01000007_1_35 | -
rxn10363_c0: glycogen phosphorylase | Phosphate + branching glycogen ⇌ Glucose-1-phosphate + glycogen(n-1)branch | cytosol | 2.4.1.1 | FNNN01000005_1_14 or FNNN01000007_1_35 | -
rxn12204_c0: alpha-D-glucose 1,6-phosphomutase | Glucose-1-phosphate ⇌ beta-D-Glucose 6-phosphate | cytosol | 5.4.2.2 | FNNN01000015_1_60 | -
rxn09989_c0: Maltodextrin glucosidase (dextrin) | 5 H2O + Dextrin → 6 D-Glucose | cytosol | 3.2.1.20 | FNNN01000008_1_42 or FNNN01000009_1_67 or FNNN01000010_1_72 | -
rxn15010_c0: maltose glucohydrolase | H2O + alpha-Maltose → 2 ALPHA-D-GLUCOSE | cytosol | 3.2.1.20 | FNNN01000008_1_42 or FNNN01000009_1_67 or FNNN01000010_1_72 | -
rxn15058_c0: ITP:D-glucose 6-phosphotransferase | ITP + ALPHA-D-GLUCOSE → H+ + IDP + 6-O-phosphonato-alpha-D-glucopyranose | cytosol | 2.7.1.1, 2.7.1.2 | FNNN01000019_1_24 | -
rxn15148_c0: dATP:D-glucose 6-phosphotransferase | dATP + ALPHA-D-GLUCOSE → H+ + dADP + 6-O-phosphonato-alpha-D-glucopyranose | cytosol | 2.7.1.1, 2.7.1.2 | FNNN01000019_1_24 | -
rxn15249_c0: ATP:alpha-D-glucose 6-phosphotransferase | ATP + ALPHA-D-GLUCOSE → H+ + ADP + 6-O-phosphonato-alpha-D-glucopyranose | cytosol | 2.7.1.1, 2.7.1.2 | FNNN01000019_1_24 | -
rxn15011_c0: maltose glucohydrolase | H2O + beta-Maltose → 2 ALPHA-D-GLUCOSE | cytosol | 3.2.1.20 | FNNN01000008_1_42 or FNNN01000009_1_67 or FNNN01000010_1_72 | -
rxn15067_c0: sucrose glucohydrolase | H2O + Sucrose → beta-D-Glucose + D-Fructose | cytosol | 3.2.1.20 | FNNN01000008_1_42 or FNNN01000009_1_67 or FNNN01000010_1_72 | -
rxn01169_c0: ATP:beta-D-glucose 6-phosphotransferase | beta-D-Glucose + ATP → H+ + ADP + beta-D-Glucose 6-phosphate | cytosol | 2.7.1.1, 2.7.1.2 | FNNN01000019_1_24 | -
rxn15059_c0: ITP:D-glucose 6-phosphotransferase | beta-D-Glucose + ITP → H+ + IDP + beta-D-Glucose 6-phosphate | cytosol | 2.7.1.1, 2.7.1.2 | FNNN01000019_1_24 | -
rxn15149_c0: dATP:D-glucose 6-phosphotransferase | beta-D-Glucose + dATP → H+ + dADP + beta-D-Glucose 6-phosphate | cytosol | 2.7.1.1, 2.7.1.2 | FNNN01000019_1_24 | -
rxn15068_c0: sucrose glucohydrolase | H2O + Sucrose → D-Fructose + ALPHA-D-GLUCOSE | cytosol | 3.2.1.20 | FNNN01000008_1_42 or FNNN01000009_1_67 or FNNN01000010_1_72 | -
rxn15115_c0: D-Ribose 1,5-phosphomutase | Ribose 1-phosphate ⇌ alpha-D-Ribose 5-phosphate | cytosol | 5.4.2.2 | FNNN01000015_1_60 | -
rxn15173_c0: ATP:D-mannose 6-phosphotransferase | ATP + ALPHA-D-MANNOSE → H+ + ADP + D-mannose-6-phosphate | cytosol | 2.7.1.1, 2.7.1.2 | FNNN01000019_1_24 | -
rxn15174_c0: ATP:D-mannose 6-phosphotransferase | ATP + beta-D-Mannose → H+ + ADP + D-mannose-6-phosphate | cytosol | 2.7.1.1, 2.7.1.2 | FNNN01000019_1_24 | -
rxn15175_c0: ITP:D-mannose 6-phosphotransferase | ITP + ALPHA-D-MANNOSE → H+ + IDP + D-mannose-6-phosphate | cytosol | 2.7.1.1, 2.7.1.2 | FNNN01000019_1_24 | -
rxn15176_c0: ITP:D-mannose 6-phosphotransferase | ITP + beta-D-Mannose → H+ + IDP + D-mannose-6-phosphate | cytosol | 2.7.1.1, 2.7.1.2 | FNNN01000019_1_24 | -
rxn15180_c0: dATP:D-mannose 6-phosphotransferase | dATP + ALPHA-D-MANNOSE → H+ + dADP + D-mannose-6-phosphate | cytosol | 2.7.1.1, 2.7.1.2 | FNNN01000019_1_24 | -
rxn15181_c0: dATP:D-mannose 6-phosphotransferase | dATP + beta-D-Mannose → H+ + dADP + D-mannose-6-phosphate | cytosol | 2.7.1.1, 2.7.1.2 | FNNN01000019_1_24 | -
rxn15284_c0: ATP:D-glucosamine 6-phosphotransferase | ATP + beta-D-Glucosamine → H+ + ADP + D-Glucosamine phosphate | cytosol | 2.7.1.1, 2.7.1.2 | FNNN01000019_1_24 | -
rxn15287_c0: ITP:D-glucosamine 6-phosphotransferase | ITP + beta-D-Glucosamine → H+ + IDP + D-Glucosamine phosphate | cytosol | 2.7.1.1, 2.7.1.2 | FNNN01000019_1_24 | -
rxn15288_c0: dATP:D-glucosamine 6-phosphotransferase | dATP + beta-D-Glucosamine → H+ + D-Glucosamine phosphate + dADP | cytosol | 2.7.1.1, 2.7.1.2 | FNNN01000019_1_24 | -
rxn15435_c0: ATP:D-fructose 6-phosphotransferase | ATP + FRUCTOSE → H+ + ADP + 6-O-phosphonato-beta-D-fructofuranose | cytosol | 2.7.1.1, 2.7.1.2 | FNNN01000019_1_24 | -
rxn15594_c0: R06185 | Phosphate + Dextrin → Glucose-1-phosphate + Amylose | cytosol | 2.4.1.1 | FNNN01000005_1_14 or FNNN01000007_1_35 | -
rxn90024_c0: maltodextrin glucosidase | 3 H2O + Maltodextrin → 4 D-Glucose | cytosol | 3.2.1.20 | FNNN01000008_1_42 or FNNN01000009_1_67 or FNNN01000010_1_72 | -